One subsystem of EMBL GEMs Bacteroides vulgatus ATCC 8482, a genome-scale metabolic model of Bacteroides vulgatus ATCC 8482: 3 reactions and 1 gene.
The model file names no subsystems; reactions are grouped by the subsystem or pathway that their identifiers have in BiGG, VMH, KEGG or MetaCyc, so a group may be only a fragment of its pathway.

1. 4 carboxy 2 hydroxymuconate 6 semialdehyde dehydrogenase, EC 1.2.1.60
   H2O + NAD+ + 2-Hydroxy-5-carboxymethylmuconate-Semialdehyde -> 2 H+ + NADH + 5-Carboxymethyl-2-hydroxymuconate  (cytosol)

2. 5 carboxymethyl 2 hydroxymuconate delta isomerase, EC 5.3.3.10
   5-Carboxymethyl-2-hydroxymuconate -> 5-Carboxy-2-oxohept-3-enedioate  (cytosol)

3. 2-hydroxyhepta-2,4-diene-1,7-dioate isomerase
   2-Hydroxyhepta-2-4-dienedioate <-> 2-Oxohept-3-ene-1,7-dioate  (cytosol)
   Genes: BVU_RS08325

Subsystem: Tyrosine metabolism